AGORA2 Salmonella enterica subsp enterica serovar Enteritidis str CDC 2010K 1725: Cholesterol metabolism
Organism: Salmonella enterica subsp enterica serovar Enteritidis str CDC 2010K 1725
4 reactions and 3 genes.

reaction | equation | compartment | EC | gene rule | PMID
Dimethylallyltranstransferase | Dimethylallyl diphosphate + Isopentenyl diphosphate → Geranyl diphosphate + Diphosphate | cytosol | 2.5.1.1 | unknown gene and SEEE1725_RS43350 and SEEE1725_RS29485 and unknown gene | -
Geranyltranstransferase | Geranyl diphosphate + Isopentenyl diphosphate → Farnesyl diphosphate + Diphosphate | cytosol | 2.5.1.10 | SEEE1725_RS29485 and SEEE1725_RS43350 and unknown genes | -
Farnesyltranstransferase | Farnesyl diphosphate + Isopentenyl diphosphate → 2-trans,6-trans,10-trans-geranylgeranyl diphosphate(3-) + Diphosphate | cytosol | 2.5.1.29 | SEEE1725_RS43350 | -
Farnesyltranstransferase (Trans, Trans, Cis-Geranylgeranyl Diphosphate-Generating) | Farnesyl diphosphate + Isopentenyl diphosphate → Diphosphate + trans,trans,cis-Geranylgeranyl diphosphate | cytosol | 2.5.1.- | SEEE1725_RS39230 | -

Genes: SEEE1725_RS43350, SEEE1725_RS29485, SEEE1725_RS39230